# Arabinogalactan biosynthesis - Mycobacterium - Pseudarthrobacter sp. So.54
KEGG pathway psso00572
Organism: Pseudarthrobacter sp. So.54 (Prokaryotes > Bacteria > Actinomycetota > Pseudarthrobacter)
Genes are placed on KEGG's reference pathway by orthology. The organism may not use every step.
Only part of this genome's gene assignments is listed here.
Class: Metabolism > Glycan biosynthesis and metabolism

## Reactions
- Glycolipid 4 => Glycolipid 5. UDP-alpha-D-galactofuranose + Glycolipid 4 <=> UDP + Glycolipid 5 (R12080, EC 2.4.1.288). Catalysed by galactofuranosylgalactofuranosylrhamnosyl-N-acetylglucosaminyl-diphospho-decaprenol beta-1,5/1,6-galactofuranosyltransferase: ACOM2C_06820.
